Cardiolipin Biosynthesis CL(13:0/20:0/i-24:0/25:0) (PW272078)

Organism: Mus musculus
Category: Metabolic
Propagated by homology from PW197587

Summary
Cardiolipin (CL) is an important component of the inner mitochondrial membrane where it constitutes about 20% of the total lipid composition. It is essential for the optimal function of numerous enzymes that are involved in mitochondrial energy metabolism (Wikipedia). Cardiolipin biosynthesis occurs mainly in the mitochondria, but there also exists an alternative synthesis route for CDP-diacylglycerol that takes place in the endoplasmic reticulum. This second route may supplement this pathway. All membrane-localized enzymes are coloured dark green in the image. First, dihydroxyacetone phosphate (or glycerone phosphate) from glycolysis is used by the cytosolic enzyme glycerol-3-phosphate dehydrogenase [NAD(+)] to synthesize sn-glycerol 3-phosphate. Second, the mitochondrial outer membrane enzyme glycerol-3-phosphate acyltransferase esterifies an acyl-group to the sn-1 position of sn-glycerol 3-phosphate to form 1-acyl-sn-glycerol 3-phosphate (lysophosphatidic acid or LPA). Third, the enzyme 1-acyl-sn-glycerol-3-phosphate acyltransferase converts LPA into phosphatidic acid (PA or 1,2-diacyl-sn-glycerol 3-phosphate) by esterifying an acyl-group to the sn-2 position of the glycerol backbone. PA is then transferred to the inner mitochondrial membrane to continue cardiolipin synthesis. Fourth, magnesium-dependent phosphatidate cytidylyltransferase catalyzes the conversion of PA into CDP-diacylglycerol. Fifth, CDP-diacylglycerol--glycerol-3-phosphate 3-phosphatidyltransferase synthesizes phosphatidylglycerophosphate (PGP). Sixth, phosphatidylglycerophosphatase and protein-tyrosine phosphatase dephosphorylates PGP to form phosphatidylglycerol (PG). Last, cardiolipin synthase catalyzes the synthesis of cardiolipin by transferring a phosphatidyl group from a second CDP-diacylglycerol to PG. It requires a divalent metal cation cofactor.